SRR9206036.asm1 (Gibbons-Lab/2021_microbiome_course_data): Methionine Metabolism
Organism: an organism or community that the file does not name
23 reactions and 12 genes.
The model file names no subsystems; reactions are grouped by the subsystem or pathway that their identifiers have in BiGG, VMH, KEGG or MetaCyc, so a group may be only a fragment of its pathway.

1. Homoserine O trans acetylase, EC 2.3.1.31
   Acetyl-CoA + L-Homoserine → O Acetyl L homoserine + CoA  (cytosol)
   Genes: k141_65_126 or k141_65_127

2. O acetylhomoserine  thiol  lyase, EC 2.5.1.49
   O Acetyl L homoserine + Methanethiol → Acetate + H+ + L-Methionine  (cytosol)
   Genes: k141_65_126 or (k141_21_123 and k141_65_126)

3. HCYSS2
   Acetate + H+ + L-Homocysteine + Sulfite + Oxidized thioredoxin → O Acetyl L homoserine + Reduced thioredoxin + Thiosulfate  (cytosol)
   Genes: k141_65_126

4. O acetylhomoserine  thiol  lyase, EC 2.5.1.49
   O Acetyl L homoserine + Hydrogen sulfide → Acetate + H+ + L-Homocysteine  (cytosol)
   Genes: k141_65_126

5. Metb1 (rev), EC 2.5.1.48
   O Acetyl L homoserine + L-Cysteine ⇌ Acetate + L-Cystathionine + H+  (cytosol)
   Genes: k141_65_126

6. Cystathionine g lyase, EC 4.4.1.1
   L-Cystathionine + H2O → 2-Oxobutanoate + L-Cysteine + Ammonium  (cytosol)
   Genes: k141_65_126

7. O-succinylhomoserine lyase (L-cysteine), EC 2.5.1.48
   L-Cysteine + O-Succinyl-L-homoserine → L-Cystathionine + H+ + Succinate  (cytosol)
   Genes: k141_65_126

8. Cystathionine b-lyase, EC 4.4.1.8
   L-Cystathionine + H2O → L-Homocysteine + Ammonium + Pyruvate  (cytosol)
   Genes: k141_54_24 or k141_65_126

9. Adenosylhomocysteinase, EC 3.3.1.1
   S-Adenosyl-L-homocysteine + H2O ⇌ Adenosine + L-Homocysteine  (cytosol)
   Genes: k141_64_9

10. Cystathionine beta synthase, EC 4.2.1.22
   L-Homocysteine + L-Serine → L-Cystathionine + H2O  (cytosol)
   Genes: k141_21_123

11. Homocysteine S-methyltransferase, EC 2.1.1.10
   S-Adenosyl-L-methionine + L-Homocysteine → S-Adenosyl-L-homocysteine + H+ + L-Methionine  (cytosol)
   Genes: k141_41_46 or k141_50_55

12. Cytosine 5 methyltransferase, EC 2.1.1.37
   S-Adenosyl-L-methionine + Cytosine ⇌ 5-Methylcytosine + S-Adenosyl-L-homocysteine + H+  (cytosol)
   Genes: k141_65_96

13. Methionine adenosyltransferase, EC 2.5.1.6
   ATP + H2O + L-Methionine → S-Adenosyl-L-methionine + Phosphate + Diphosphate  (cytosol)
   Genes: k141_53_42

14. Methionine g lyase, EC 4.4.1.11
   H2O + L-Methionine → 2-Oxobutanoate + Methanethiol + Ammonium  (cytosol)
   Genes: k141_65_126

15. Methionine oxidation (spontaneous)
   Hydrogen peroxide + L-Methionine → H2O + L-Methionine Sulfoxide  (cytosol)
   Genes: none (spontaneous)

16. L-methionine-S-oxide reductase, EC 1.8.4.13, 1.8.4.14
   L-Methionine Sulfoxide + Reduced thioredoxin → H2O + L-Methionine + Oxidized thioredoxin  (cytosol)
   Genes: k141_54_17 or k141_65_36 or (k141_54_17 and k141_65_36)

17. Methionine oxidation 2 (spontaneous)
   Hydrogen peroxide + L-Methionine → H2O + L-methionine-R-sulfoxide  (cytosol)
   Genes: none (spontaneous)

18. L-methionine-R-sulfoxide reductase, EC 1.8.4.14
   L-methionine-R-sulfoxide + Reduced thioredoxin → H2O + L-Methionine + Oxidized thioredoxin  (cytosol)
   Genes: k141_54_17 or k141_65_36 or (k141_54_17 and k141_65_36)

19. MS_1
   L-Homocysteine + 5 Methyltetrahydropteroyltri L glutamate C25H36N8O12 ⇌ Tetrahydropteroyltri L glutamate C24H34N8O12 + L-Methionine  (cytosol)
   Genes: k141_54_58

20. Methionine synthase, EC 2.1.1.13
   5-Methyltetrahydrofolate + L-Homocysteine → H+ + L-Methionine + 5,6,7,8-Tetrahydrofolate  (cytosol)
   Genes: k141_41_46

21. O succinylhomoserine lyase  H2S, EC 2.5.1.-, 2.5.1.48
   Hydrogen sulfide + O-Succinyl-L-homoserine ⇌ L-Homocysteine + Succinate + H+  (cytosol)
   Genes: k141_65_126

22. O-succinylhomoserine lyase (H2S), EC 2.5.1.-, 2.5.1.48
   Hydrogen sulfide + O-Succinyl-L-homoserine ⇌ H+ + L-Homocysteine + Succinate  (cytosol)
   Genes: k141_65_126

23. O succinylhomoserine lyase  elimination   reversible, EC 2.5.1.48, 4.2.99.9
   H2O + O-Succinyl-L-homoserine → 2-Oxobutanoate + H+ + Ammonium + Succinate  (cytosol)
   Genes: k141_65_126